model_r1 (LabFisUFV/lista-GEM): Lysine biosynthesis
Organism: an organism or community that the file does not name
15 reactions and 13 genes.

- ATP + L-aspartate -> 4-phospho-L-aspartate + ADP in the cytoplasm. aspartate kinase (EC 2.7.2.4), encoded by ODQ76338.1. Included by getModelFromHomology
- 4-phospho-L-aspartate + H+ + NADPH -> L-aspartate 4-semialdehyde + NADP(+) + phosphate in the cytoplasm. aspartate-semialdehyde dehydrogenase (EC 1.2.1.11), encoded by ODQ72485.1. Included by getModelFromHomology
- H+ + L-aspartate 4-semialdehyde + NADH -> L-homoserine + NAD in the cytoplasm. homoserine dehydrogenase (NADH) (EC 1.1.1.3), encoded by ODQ73084.1. Included by getModelFromHomology
- H+ + L-aspartate 4-semialdehyde + NADPH -> L-homoserine + NADP(+) in the cytoplasm. homoserine dehydrogenase (NADP) (EC 1.1.1.3), encoded by ODQ73084.1. Included by getModelFromHomology
- 2-oxoglutarate + acetyl-CoA + H2O -> CoA + H+ + homocitrate in the nucleus. homocitrate synthase (EC 2.3.3.14), encoded by ODQ74531.1. Included by getModelFromHomology
- 2-oxoglutarate + acetyl-CoA + H2O -> CoA + H+ + homocitrate in the mitochondrion. homocitrate synthase (EC 2.3.3.14), encoded by ODQ74531.1. Included by getModelFromHomology
- homocitrate <-> but-1-ene-1,2,4-tricarboxylic acid + H2O in the mitochondrion. 2-methylcitrate dehydratase (EC 4.2.1.36), encoded by ODQ72629.1. Included by getModelFromHomology
- but-1-ene-1,2,4-tricarboxylic acid + H2O <-> homoisocitrate in the mitochondrion. homoacontinate hydratase (EC 4.2.1.36), encoded by ODQ72629.1. Included by getModelFromHomology
- homoisocitrate + NAD -> 2-oxoadipic acid + CO2 + H+ + NADH in the mitochondrion. homoisocitrate dehydrogenase (EC 1.1.1.87), encoded by ODQ68909.1 or ODQ71778.1. Included by getModelFromHomology
- 2-oxoadipic acid + L-glutamate <-> 2-oxoglutarate + L-2-aminoadipate in the cytoplasm. 2-aminoadipate transaminase (EC 2.6.1.39, 2.6.1.57, 2.6.1.7), encoded by ODQ70471.1 or ODQ70511.1 or ODQ72953.1. Included by getModelFromHomology
- 2-oxoglutarate + L-phenylalanine <-> keto-phenylpyruvate + L-glutamate in the cytoplasm. phenylalanine transaminase (EC 2.6.1.39, 2.6.1.57), encoded by ODQ70471.1 or ODQ70511.1. Included by getModelFromHomology
- H+ + L-allysine + L-glutamate + NADPH -> H2O + L-saccharopine + NADP(+) in the cytoplasm. saccharopine dehydrogenase (NADP, L-glutamate forming) (EC 1.5.1.10), encoded by ODQ74455.1 or ODQ76371.1. Included by getModelFromHomology
- H2O + L-saccharopine + NAD -> 2-oxoglutarate + H+ + L-lysine + NADH in the cytoplasm. saccharopine dehydrogenase (NAD, L-lysine forming) (EC 1.5.1.7), encoded by ODQ71335.1. Included by getModelFromHomology
- 2-oxoglutarate + L-tryptophan -> indole-3-pyruvate + L-glutamate in the cytoplasm. tryptophan transaminase (EC 2.6.1.39, 2.6.1.57), encoded by ODQ70471.1 or ODQ70511.1. Included by getModelFromHomology
- 3-(4-hydroxyphenyl)pyruvate + L-glutamate <-> 2-oxoglutarate + L-tyrosine in the cytoplasm. tyrosine transaminase (EC 2.6.1.39, 2.6.1.57), encoded by ODQ70471.1 or ODQ70511.1. Included by getModelFromHomology

Genes: ODQ70471.1, ODQ70511.1, ODQ72953.1, ODQ72629.1, ODQ76338.1, ODQ72485.1, ODQ74531.1, ODQ68909.1, ODQ71778.1, ODQ73084.1, ODQ71335.1, ODQ74455.1, ODQ76371.1